C_symbiosum (DriesClose/Validation-PaRMMoSaHN): phosphinothricin tripeptide biosynthesis
Organism: an organism or community that the file does not name
5 reactions and 2 genes.

reaction | equation | compartment | EC | gene rule | PMID
Phosphoenolpyruvate 2,3-phosphonomutase | Phosphoenolpyruvate ⇌ 3-Phosphonopyruvate | cytosol | 5.4.2.9 | NOEMGP_04155 | -
3-phosphonopyruvate carboxy-lyase | 2 H+ + 3-Phosphonopyruvate → CO2 + Phosphonoacetaldehyde | cytosol | 4.1.1.82 | - | -
1-Carboxyvinyl carboxyphosphonate phosphorylmutase (decarboxylating) | H+ + Carboxyphosphonoenolpyruvate ⇌ CO2 + (Hydroxyphosphinyl)pyruvate | cytosol | 2.7.8.23 | NOEMGP_13100 | -
carboxyphosphonopyruvate carboxy-lyase | Carboxyphosphonopyruvate ⇌ 2 H+ + CO2 + (Hydroxyphosphinyl)pyruvate | cytosol | 2.7.8.23 | NOEMGP_13100 | -
1-carboxyvinyl carboxyphosphonate phosphorylmutase | 3 H+ + Carboxyphosphonoenolpyruvate ⇌ Carboxyphosphonopyruvate | cytosol | 2.7.8.23 | NOEMGP_13100 | -